Exchange reaction in Nitrosomonas europaea
Subsystem of iGC535_FructoseHigh (abzuniga22/gem3), a genome-scale metabolic model of Nitrosomonas europaea. It holds 1 reaction.

Boundary reactions, exit, leaves the system: Chlorobenzene.